Organism: Saccharomyces cerevisiae
Category: Metabolite Pathway / Metabolic

Description:
The biosynthesis of cardiolipin (CL) begins in the endoplasmic reticulum. Glycerone phosphate interacts with an NADPH resulting in the release of NADP and glycerol 3-phosphate. Glycerol 3-phosphate reacts with glycerol-3-phosphate O-acyltransferase resulting in the release of 1-acyl-sn-glycerol 3-phosphate (lysophosphatidic acid or LysoPA). The resulting compound reacts with an acyl-CoA via lysophosphatidate acyltransferase, resulting in the release of a phosphatidic acid (PA or 1,2-diacyl-sn-glycerol 3-phosphate). Phosphatidic acid is transported to the mitochondrial outer membrane. Once in, it gets transported into the mitochondrial inner membrane. The phosphatidic acid reacts with cytidine triphosphate through a phosphatidate cytidyltransferase resulting in the release of a CDP-diacylglycerol (CDP-DG). The resulting compound reacts with a glycerol 3-phosphate through a CDP-diacylglycerol-glycerol-3-phosphate 3-phosphatidyltransferase resulting in the release of cytidine monophosphate and phosphatidylglycerophosphate (PGP). PGP reacts with phosphatidylglycerophosphatase GEP4 resulting in the release of phosphatidylglycerol (PG). PG reacts with a CDP-DG through a cardiolipin synthase resulting in the release of CL and cytidine monophosphate. Cardiolipin remodelling begins with the removal of an acyl chain to form 1-monolysocardiolipin (1-MLCL) via the lipase Cld1p. This is followed by the enzyme Taz1p transferring an acyl chain from a phospholipid (e.g. phosphatidylcholine) to reform cardiolipin.

Reactions:
1. Hydrogen Ion + Glycerone phosphate + NADPH => NADP + Glycerol 3-phosphate
2. (2E)-Hexadecenoyl-CoA + Glycerol 3-phosphate => Coenzyme A + 1-palmitoylglycerol 3-phosphate; catalysed by Glycerol-3-phosphate O-acyltransferase (GPT2, SCT1)
3. Palmityl-CoA + 1-palmitoylglycerol 3-phosphate => Coenzyme A + PA(12:0/16:0); catalysed by oleoyl-CoA: lysophosphatidate acyltransferase (LOA1, ALE1, TGL4, SLC1, TGL5)
4. Transport: PA(12:0/16:0) [Mitochondrial Outer Membrane] => PA(12:0/16:0) [Inner Membrane]; transporter: Ups1/Mdm35p heterodimer (UPS1, MDM35)
5. Transport: PA(12:0/16:0) [Endoplasmic Reticulum] => PA(12:0/16:0) [Mitochondrial Outer Membrane]; transporter: ERMES COMPLEX (MMM1, MDM12, MDM10, MDM34)
6. PA(12:0/16:0) + Cytidine triphosphate + Hydrogen Ion => CDP-DG(12:0/16:0) + Pyrophosphate; catalysed by Phosphatidate cytidylyltransferase (CDS1, TAM41); EC 2.7.7.41
7. CDP-DG(12:0/16:0) + Glycerol 3-phosphate => Cytidine monophosphate + PGP(16:0/16:0) + Hydrogen Ion; catalysed by CDP-diacylglycerol--glycerol-3-phosphate 3-phosphatidyltransferase (PGS1); EC 2.7.8.5
8. Water + PGP(16:0/16:0) => PG(16:0/16:0) + Phosphate; catalysed by Phosphatidylglycerophosphatase GEP4, mitochondrial (GEP4); EC 3.1.3.27
9. PG(16:0/16:0) + CDP-DG(20:1(13Z)/22:0) => Cytidine monophosphate + Hydrogen Ion + CL(12:0/16:0/20:1(13Z)/22:0); catalysed by Cardiolipin synthase (CMP-forming) (CRD1); EC 2.7.8.41
10. CL(12:0/16:0/20:1(13Z)/22:0) => CL(12:0/16:0/20:1(13Z)/22:0) (the change is not specified)
11. CL(12:0/16:0/20:1(13Z)/22:0) => 1-MLCL(0:0/16:0/16:0/16:0); catalysed by lipase Cldp1 (CENPK1137D_3078)
12. 1-MLCL(0:0/16:0/16:0/16:0) => 2-MLCL(16:0/16:0/16:0/0:0)
13. 2-MLCL(16:0/16:0/16:0/0:0) => 2-MLCL(16:0/16:0/16:0/0:0) (the change is not specified)
14. 2-MLCL(16:0/16:0/16:0/0:0) => CL(12:0/16:0/20:1(13Z)/22:0); catalysed by transacylase Taz1p (CENPK1137D_1833)

Proteins:
Glycerol-3-phosphate O-acyltransferase 2 (GPT2, P36148); Glycerol-3-phosphate O-acyltransferase 1 (SCT1, P32784); acyl-CoA:lyso-phospholipid acyltransferase (ALE1, Q08548); Probable 1-acyl-sn-glycerol-3-phosphate acyltransferase (SLC1, P33333); Lipase 4 (TGL4, P36165); Lysophosphatidic acid:oleoyl-CoA acyltransferase 1 (LOA1, Q06508); Lipase 5 (TGL5, Q12043); CDP-diacylglycerol--glycerol-3-phosphate 3-phosphatidyltransferase (PGS1, P25578); Phosphatidate cytidylyltransferase, mitochondrial (TAM41, P53230); Phosphatidylglycerophosphatase GEP4, mitochondrial (GEP4, P38812); Protein UPS1, mitochondrial (UPS1, Q05776); Mitochondrial distribution and morphology protein 34 (MDM34, P53083); Phosphatidate cytidylyltransferase (CDS1, P38221); Mitochondrial distribution and morphology protein 35 (MDM35, O60200); Maintenance of mitochondrial morphology protein 1 (MMM1, P41800); Mitochondrial distribution and morphology protein 10 (MDM10, P18409); Mitochondrial distribution and morphology protein 12 (MDM12, Q92328); Cardiolipin synthase (CMP-forming) (CRD1, Q07560); lipase Cldp1 (CENPK1137D_3078, N1P9W4); transacylase Taz1p (CENPK1137D_1833, N1NWI7)

Metabolites:
(2E)-Hexadecenoyl-CoA; 1-MLCL(0:0/16:0/16:0/16:0); 1-palmitoylglycerol 3-phosphate; 2-MLCL(16:0/16:0/16:0/0:0); CDP-DG(12:0/16:0); CDP-DG(20:1(13Z)/22:0); CL(12:0/16:0/20:1(13Z)/22:0); Coenzyme A; Cytidine monophosphate; Cytidine triphosphate; Glycerol 3-phosphate; Glycerone phosphate; Hydrogen Ion; NADP; NADPH; PA(12:0/16:0); PG(16:0/16:0); PGP(16:0/16:0); Palmityl-CoA; Phosphate; Pyrophosphate; Water

References:
PMID 8196651, PMID 7961476, PMID 15210723, PMID 7476212, PMID 8789261, PMID 9169874, PMID 11544256, PMID 8196765, PMID 24374639, PMID 7608137, PMID 1332308, PMID 8972579, PMID 8203164

Pathway: Cardiolipin Biosynthesis CL(12:0/16:0/20:1(13Z)/22:0) (SMP0006477, PW007275)